Bacteroides_ovatus (ChildrenGutMicrobialGEMs): Nitrogen metabolism
Organism: Bacteroides ovatus
4 reactions.

reaction | equation | compartment | EC | gene rule | PMID
ammonia:ferricytochrome-c oxidoreductase | 2 H2O + NH3 + 6 Cytochrome c3+ ⇌ 8 H+ + Nitrite + 6 Cytochrome c2+ | cyrosol | 1.7.2.2 | - | -
carbamate hydro-lyase | 2 H+ + Carbamate ⇌ CO2 + NH3 | cyrosol | 3.5.1.110 | unknown gene | -
reduced ferredoxin:dinitrogen oxidoreductase (ATP-hydrolysing) | 6 H+ + 16 ADP + 16 Phosphate + 2 NH3 + 8 Oxidizedferredoxin + H2 → 16 ATP + 16 H2O + 8 Reducedferredoxin + N2 | cyrosol | 1.18.6.1 | unknown gene | -
Nitrous-oxide:(acceptor) oxidoreductase (NO-forming) | H2O + NAD + Nitrous oxide → 2 H+ + NADH + 2 NO | cyrosol | 1.7.1.14 | unknown gene | -